One subsystem of Lactobacillus delbrueckii subsp. lactis CRL581 (Tjmoutinho/Lactobacillus), a genome-scale metabolic model of Lactobacillus delbrueckii subsp. lactis CRL581: 4 reactions and 2 genes.
The model file names no subsystems; reactions are grouped by the subsystem or pathway that their identifiers have in BiGG, VMH, KEGG or MetaCyc, so a group may be only a fragment of its pathway.

- 2-Oxoglutarate + L-Isoleucine <=> L-Glutamate + 3MOP in the cytosol. L-Isoleucine:2-oxoglutarate aminotransferase (EC 2.6.1.42), encoded by 1269760_._3_._peg_._1183.
- 2-Oxoglutarate + L-Valine <=> L-Glutamate + 3-Methyl-2-oxobutanoate in the cytosol. L-Valine:2-oxoglutarate aminotransferase (EC 2.6.1.42, 2.6.1.6), encoded by 1269760_._3_._peg_._1183.
- 2-Oxoglutarate + L-Leucine <=> L-Glutamate + 4MOP in the cytosol. L-Leucine:2-oxoglutarate aminotransferase (EC 2.6.1.42, 2.6.1.6, 2.6.1.67), encoded by 1269760_._3_._peg_._1183.
- Acetyl-CoA + Propionyl-CoA <=> CoA + 2-Methylacetoacetyl-CoA in the cytosol. acetyl-CoA:propanoyl-CoA 2-C-acetyltransferase (EC 2.3.1.16, 2.3.1.9), encoded by 1269760_._3_._peg_._783.

Genes: 1269760_._3_._peg_._1183, 1269760_._3_._peg_._783

Subsystem: Valine, leucine and isoleucine degradation